# Sulfur relay system - Bifidobacterium breve JCM 7019
KEGG pathway bbrc04122
Organism: Bifidobacterium breve JCM 7019 (Prokaryotes > Bacteria > Actinomycetota > Bifidobacterium)
Derived from the reference map by orthology, which does not show that the pathway is active here.
Class: Genetic Information Processing > Folding, sorting and degradation

Genes
B7019_1400: Cysteine desulfurase [K04487; EC 2.8.1.7]
B7019_0663: ThiS protein [K03154]
